One subsystem of AGORA2 Lactobacillus crispatus MV 3A US, a genome-scale metabolic model of Lactobacillus crispatus MV 3A US, version 2.01: 10 reactions and 12 genes.
Reactions are grouped by the subsystem they have in other AGORA2 strains.

- L-arginine + Glyceraldehyde 3-phosphate <-> H+ + L-N2-(2-Carboxyethyl)arginine + phosphate in the cytoplasm. D-Glyceraldehyde 3-phosphate phosphatase, encoded by HMPREF0508_RS07895 or E6A57_RS01200 [WP_005725365.1].
- Peptidylproline-(Omega=0) <-> Peptidylproline-(Omega=180) in the cytoplasm. Peptidylproline Cis-Trans-Isomerase (EC 5.2.1.8), encoded by WP_005718107.1.
- 2-Hydroxymethylnaphthalene + NAD+ <-> 2-Naphthaldehyde + H+ + NADH in the cytoplasm. alcohol:NAD+ oxidoreductase, encoded by HMPREF0508_RS01310 or WP_005726971.1 or HMPREF0508_RS01410.
- 1-Hydroxymethylnaphthalene + NAD+ <-> 1-Naphthaldehyde + H+ + NADH in the cytoplasm. alcohol:NAD+ oxidoreductase, encoded by WP_005726971.1 or HMPREF0508_RS01310 or HMPREF0508_RS01410.
- H2O + Phosphate monoester <-> H+ + alcohol + phosphate in the cytoplasm. Orthophosphoric-monoester phosphohydrolase (alkaline optimum), encoded by WP_005724276.1.
- Primary alcohol + NAD+ <-> Aldehyde + H+ + NADH in the cytoplasm. primary_alcohol:NAD+ oxidoreductase, encoded by WP_005726971.1 or HMPREF0508_RS01310 or HMPREF0508_RS01410.
- [Acetyl-CoA carboxylase] phosphate + H2O <-> [Acetyl-CoA carboxylase] + H+ + phosphate in the cytoplasm. [Acetyl-CoA carboxylase] phosphate phosphohydrolase, encoded by E6A57_RS09190 [WP_005721790.1] or WP_005721700.1 or WP_005718721.1.
- Secondary alcohol + NAD+ <-> H+ + Ketone + NADH in the cytoplasm. Secondary_alcohol:NAD+ oxidoreductase, encoded by HMPREF0508_RS01410 or HMPREF0508_RS01310 or WP_005726971.1.
- D-tagatofuranose 6-phosphate(2-) + CTP <-> D-tagatofuranose 1,6-bisphosphate(4-) + CDP + H+ in the cytoplasm. CTP:D-Tagatose 6-Phosphate 1-Phosphotransferase, encoded by HMPREF0508_RS02735 or HMPREF0508_RS02740.
- D-tagatofuranose 6-phosphate(2-) + ITP(3-) <-> D-tagatofuranose 1,6-bisphosphate(4-) + H+ + IDP(3-) in the cytoplasm. ITP:D-Tagatose 6-Phosphate 1-Phosphotransferase, encoded by HMPREF0508_RS02735 or HMPREF0508_RS02740.

Subsystem: Miscellaneous